One subsystem of 2702.157 (emmamglass/ProbioticsAndWomensHealth), a genome-scale metabolic model of Gardnerella vaginalis: 3 reactions and 3 genes.
The model file names no subsystems; reactions are grouped by the subsystem or pathway that their identifiers have in BiGG, VMH, KEGG or MetaCyc, so a group may be only a fragment of its pathway.
Identifiers like gva:HMPREF0424_0440 are KEGG genes, often of other species, which seem to stand in for this genome's matching genes.

1. Glutamate Racemase, EC 5.1.1.3
   L-Glutamate ⇌ D-Glutamate  (cytosol)
   Genes: gva:HMPREF0424_0440

2. UDP-N-acetylmuramoyl-L-alanine:D-glutamate ligase(ADP-forming), EC 6.3.2.9
   UDP-N-acetylmuramoyl-L-alanine + ATP + D-Glutamate → UDP-N-acetylmuramoyl-L-alanyl-D-glutamate + ADP + Phosphate + H+  (cytosol)
   Genes: gva:HMPREF0424_1103

3. UDP-N-acetylmuramate:L-alanine ligase (ADP-forming), EC 6.3.2.8
   UDP-MurNAc + ATP + L-Alanine → ADP + Phosphate + H+ + UDP-N-acetylmuramoyl-L-alanine  (cytosol)
   Genes: gva:HMPREF0424_1100

Subsystem: D-Glutamine and D-glutamate metabolism